Pentose phosphate pathway in an organism or community that the file does not name
Subsystem of SRR9205896.asm1 (Gibbons-Lab/2021_microbiome_course_data), a genome-scale metabolic model of an organism or community that the file does not name. It holds 15 reactions and 18 genes.
The model file names no subsystems; reactions are grouped by the subsystem or pathway that their identifiers have in BiGG, VMH, KEGG or MetaCyc, so a group may be only a fragment of its pathway.

- D-Glucose 6-phosphate + Nicotinamide adenine dinucleotide phosphate <-> 6-phospho-D-glucono-1,5-lactone + H+ + Nicotinamide adenine dinucleotide phosphate - reduced in the cytosol. Glucose 6-phosphate dehydrogenase (EC 1.1.1.363, 1.1.1.49), encoded by k141_2_52. Rhea 15841, 15842; KEGG R00835; MetaNetX MNXR99907.
- 6-phospho-D-glucono-1,5-lactone + H2O -> 6-Phospho-D-gluconate + H+ in the cytosol. 6-phosphogluconolactonase (EC 3.1.1.31), encoded by k141_103_86 or k141_126_11 or k141_129_64 or k141_2_52 or k141_2_53. Rhea 12556, 12557; KEGG R02035; MetaNetX MNXR102539.
- 6-Phospho-D-gluconate -> 2-Dehydro-3-deoxy-D-gluconate 6-phosphate + H2O in the cytosol. 6-phosphogluconate dehydratase (EC 4.2.1.12), encoded by k141_144_243. Rhea 17277, 17278; KEGG R02036; MetaNetX MNXR97898.
- 2-Dehydro-3-deoxy-D-gluconate 6-phosphate -> Glyceraldehyde 3-phosphate + Pyruvate in the cytosol. 2-dehydro-3-deoxy-phosphogluconate aldolase (EC 4.1.2.14, 4.1.2.55), encoded by k141_43_4. Rhea 17089, 17090; KEGG R05605; MetaNetX MNXR97897.
- Glyceraldehyde 3-phosphate + Sedoheptulose 7-phosphate <-> D-Erythrose 4-phosphate + D-Fructose 6-phosphate in the cytosol. Transaldolase (EC 2.2.1.2), encoded by k141_99_3. Rhea 17053, 17054; KEGG R01827; MetaNetX MNXR104715.
- Sedoheptulose 1,7-bisphosphate <-> Dihydroxyacetone phosphate + D-Erythrose 4-phosphate in the cytosol. Sedoheptulose 1,7-bisphosphate D-glyceraldehyde-3-phosphate-lyase (EC 4.1.2.13), encoded by k141_113_32. Rhea 30167, 30168; KEGG R01829; MetaNetX MNXR99461.
- D-Erythrose 4-phosphate + D-Xylulose 5-phosphate <-> D-Fructose 6-phosphate + Glyceraldehyde 3-phosphate in the cytosol. Transketolase (EC 2.2.1.1), encoded by k141_34_64. Rhea 27626, 27627; KEGG R01830; MetaNetX MNXR104869.
- Alpha-D-Ribose 5-phosphate + D-Xylulose 5-phosphate <-> Glyceraldehyde 3-phosphate + Sedoheptulose 7-phosphate in the cytosol. Transketolase (EC 2.2.1.1), encoded by k141_34_64. MetaNetX MNXR104868.
- ATP + Sedoheptulose 7-phosphate -> ADP + H+ + Sedoheptulose 1,7-bisphosphate in the cytosol. Phosphofructokinase (s7p) (EC 2.7.1.11), encoded by k141_108_62 or k141_144_228. Rhea 31443, 31444; KEGG R01843; MetaNetX MNXR102510.
- H2O + Sedoheptulose 1,7-bisphosphate -> Phosphate + Sedoheptulose 7-phosphate in the cytosol. Sedoheptulose-bisphosphatase (EC 3.1.3.11, 3.1.3.37), encoded by k141_2_45. Rhea 17461, 17462; KEGG R01845; MetaNetX MNXR104279.
- 6-Phospho-D-gluconate + Nicotinamide adenine dinucleotide phosphate -> CO2 + Nicotinamide adenine dinucleotide phosphate - reduced + D-Ribulose 5-phosphate in the cytosol. Phosphogluconate dehydrogenase (EC 1.1.1.351, 1.1.1.44), encoded by k141_2_51. Rhea 10116, 10117; KEGG R01528; MetaNetX MNXR100389.
- D-Ribulose 5-phosphate <-> D-Xylulose 5-phosphate in the cytosol. Ribulose 5-phosphate 3-epimerase (EC 5.1.3.1), encoded by k141_69_11. Rhea 13677, 13678; KEGG R01529; MetaNetX MNXR104083.
- Alpha-D-Ribose 5-phosphate <-> D-Ribulose 5-phosphate in the cytosol. Ribose-5-phosphate isomerase (EC 5.3.1.6), encoded by k141_144_26 or k141_34_63. MetaNetX MNXR104084.
- D-Glucose 6-phosphate <-> Beta D glucose 6 phosphate in the cytosol. Glucose 6 phosphate isomerase (EC 5.1.3.15, 5.3.1.9), encoded by k141_144_288. MetaNetX MNXR99909.
- Beta D glucose 6 phosphate + Nicotinamide adenine dinucleotide phosphate -> 6-phospho-D-glucono-1,5-lactone + H+ + Nicotinamide adenine dinucleotide phosphate - reduced in the cytosol. Beta-D-Glucose-6-phosphate NADP+ 1-oxoreductase (EC 1.1.1.363, 1.1.1.49), encoded by k141_2_52. KEGG R02736; MetaNetX MNXR99903.